One subsystem of Lactobacillus kefiranofaciens strain 249_LKEF (Tjmoutinho/Lactobacillus), a genome-scale metabolic model of Lactobacillus kefiranofaciens: 6 reactions and 7 genes.
The model file names no subsystems; reactions are grouped by the subsystem or pathway that their identifiers have in BiGG, VMH, KEGG or MetaCyc, so a group may be only a fragment of its pathway.

1. ATP:6-deoxy-L-galactose 1-phosphotransferase, EC 2.7.1.52
   ATP + L-Fucose ⇌ ADP + H+ + L-Fucose 1-phosphate  (cytosol)
   Genes: 267818_._3_._peg_._1150

2. ATP:D-fructose 1-phosphotransferase, EC 2.7.1.3
   ATP + D-Fructose ⇌ ADP + H+ + D-fructose-1-phosphate  (cytosol)
   Genes: 267818_._3_._peg_._955

3. ATP:D-fructose-1-phosphate 6-phosphotransferase, EC 2.7.1.56
   ATP + D-fructose-1-phosphate ⇌ ADP + H+ + D-fructose-1,6-bisphosphate  (cytosol)
   Genes: (267818_._3_._peg_._1150 and 267818_._3_._peg_._1641) or 267818_._3_._peg_._629

4. D-Fructose 1-phosphate D-glyceraldehyde-3-phosphate-lyase, EC 4.1.2.13
   D-fructose-1-phosphate ⇌ Glycerone-phosphate + D-Glyceraldehyde  (cytosol)
   Genes: 267818_._3_._peg_._1466

5. L-Rhamnulose-1-phosphate lactaldehyde-lyase, EC 4.1.2.19
   L-Rhamnulose 1-phosphate ⇌ Glycerone-phosphate + L-Lactaldehyde  (cytosol)
   Genes: 267818_._3_._peg_._1188

6. ATP:D-glyceraldehyde 3-phosphotransferase, EC 2.7.1.28
   ATP + D-Glyceraldehyde ⇌ ADP + H+ + Glyceraldehyde3-phosphate  (cytosol)
   Genes: 267818_._3_._peg_._82

Subsystem: Fructose and mannose metabolism